One subsystem of AGORA2 Escherichia coli KTE215, a genome-scale metabolic model of Escherichia coli KTE215, version 2.01: 15 reactions and 23 genes.

- 5-amino-1-(5-phospho-D-ribosyl)imidazole + H2O => 4-Amino-5-hydroxymethyl-2-methylpyrimidine + glycolaldehyde + 0.5 O2 + phosphate in the cytosol. 4-amino-5-hydroxymethyl-2-methylpyrimidine synthetase, encoded by A175_RS01870.
- 4-Amino-5-hydroxymethyl-2-methylpyrimidine + ATP => 4-Amino-2-methyl-5-phosphomethylpyrimidine + ADP + H+ in the cytosol. hydroxymethylpyrimidine kinase (ATP) (EC 2.7.1.49), encoded by A175_RS11725.
- 4-Amino-2-methyl-5-phosphomethylpyrimidine + ATP => 2-Methyl-4-amino-5-hydroxymethylpyrimidine diphosphate + ADP in the cytosol. phosphomethylpyrimidine kinase (EC 2.7.4.7), encoded by 1181761.3.2393_18.peg.
- 2-Methyl-4-amino-5-hydroxymethylpyrimidine diphosphate + 4-Methyl-5-(2-phosphoethyl)-thiazole + H+ => Diphosphate + Thiamin monophosphate in the cytosol. thiamine-phosphate diphosphorylase (EC 2.5.1.3), encoded by A175_RS01875.
- H2O + Thiamin monophosphate => phosphate + Thiamin in the cytosol. Thiamin Phosphatase (EC 3.1.3.1, 3.1.3.100, 3.1.3.2), encoded by WP_001350296.1.
- ATP + Thiamin => ADP + H+ + Thiamin monophosphate in the cytosol. thiamine kinase (EC 2.7.1.89), encoded by A175_RS16755 or WP_001116598.1.
- ATP + Thiamin monophosphate => ADP + Thiamine diphosphate in the cytosol. thiamine-phosphate kinase (EC 2.7.4.16), encoded by A175_RS20320 or WP_000742109.1.
- 2-Methyl-4-amino-5-hydroxymethylpyrimidine diphosphate + 4-Methyl-5-[2-(phosphonooxy)ethyl]-1,3-thiazole-2-carboxylate + 2 H+ <=> CO2 + Diphosphate + Thiamin monophosphate in the cytosol. Thiamine-phosphate diphosphorylase, encoded by 1181761.3.4479_5.peg.
- H2O + Thiamin => 4-Amino-5-hydroxymethyl-2-methylpyrimidine + 4-Methyl-5-(2-hydroxyethyl)-thiazole + H+ in the cytosol. thiaminase (EC 3.5.99.2), encoded by WP_001237072.1 or A175_RS19250 or WP_001518910.1 or WP_000766886.1.
- 4-Methyl-5-(2-hydroxyethyl)-thiazole + ATP => 4-Methyl-5-(2-phosphoethyl)-thiazole + ADP + H+ in the cytosol. hydroxyethylthiazole kinase (EC 2.7.1.50), encoded by A175_RS11720 or WP_001195616.1.
- 5-amino-1-(5-phospho-D-ribosyl)imidazole + H2O + NAD+ => 4-Amino-2-methyl-5-phosphomethylpyrimidine + 2 Formate + 3 H+ + NADH in the cytosol. 4-amino-2-methyl-5-phosphomethylpyrimidine synthetase, no gene assigned.
- 5-amino-1-(5-phospho-D-ribosyl)imidazole + S-Adenosyl-L-methionine => 4-Amino-2-methyl-5-phosphomethylpyrimidine + carbon monoxide + 5-Deoxyadenosine + Formate + 2 H+ + L-methionine in the cytosol. 4-amino-2-methyl-5-phosphomethylpyrimidine synthetase, encoded by 1181761.3.4480_16.peg.
- Adenylyl-[ThiS protein] + S-sulfanylcysteine-[IscS protein] + NADPH <=> AMP + HS-[IscS protein] + NADP+ + Thiocarboxy-[ThiS protein] in the cytosol. tRNA uracil 4-sulfurtransferase, encoded by 1181761.3.584_15.peg.
- 1-deoxy-D-xylulose 5-phosphate + Iminoglycine + Thiocarboxy-[ThiS protein] <=> 2-[(2R,5Z)-2-Carboxy-4-methylthiazol-5(2H)-ylidene]ethyl phosphate + 2 H2O + H+ + [ThiS protein] in the cytosol. Thiazole synthase, encoded by 1181761.3.4476.peg.
- ATP + L-cysteine + 1-deoxy-D-xylulose 5-phosphate + L-tyrosine => 4-Hydroxy-benzyl alcohol + 4-Methyl-5-(2-phosphoethyl)-thiazole + L-alanine + AMP + CO2 + H2O + H+ + Diphosphate in the cytosol. thiazole phosphate synthesis, encoded by A175_RS01890 and (WP_001166248.1 or A175_RS01885) and unknown genes and A175_RS01880 and unknown gene.

Subsystem: Thiamine metabolism